Alternate Carbon Metabolism in Bittarella massiliensis GD6
Subsystem of EMBL GEMs Bittarella massiliensis GD6, a genome-scale metabolic model of Bittarella massiliensis GD6. It holds 68 reactions and 60 genes.
The model file names no subsystems; reactions are grouped by the subsystem or pathway that their identifiers have in BiGG, VMH, KEGG or MetaCyc, so a group may be only a fragment of its pathway.

1. S-Propane-1,2-diol facilitated transport
   (S)-Propane-1,2-diol [extracellular space] ⇌ (S)-Propane-1,2-diol [cytosol]

2. Lacaldehyde reductase (S-propane-1,2-diol forming), EC 1.1.1.77
   H+ + L-Lactaldehyde + NADH ⇌ (S)-Propane-1,2-diol + NAD+  (cytosol)
   Genes: WP_059003333.1 or WP_059004796.1 or WP_059005173.1

3. Alpha-amylase
   1,4-alpha-D-glucan → Maltohexaose  (cytosol)
   Genes: WP_082671552.1

4. Amylomaltase (maltohexaose), EC 2.4.1.25
   Maltose + Maltohexaose → D-Glucose + Maltoheptaose  (cytosol)
   Genes: WP_059004552.1

5. Maltodextrin glucosidase (maltoheptaose), EC 3.2.1.20
   H2O + Maltoheptaose → D-Glucose + Maltohexaose  (cytosol)
   Genes: WP_059004554.1 or WP_075109625.1

6. Maltodextrin glucosidase (maltohexaose), EC 3.2.1.20
   H2O + Maltohexaose → D-Glucose + Maltopentaose  (cytosol)
   Genes: WP_059004554.1 or WP_075109625.1

7. Amylomaltase (maltopentaose), EC 2.4.1.25
   Maltose + Maltopentaose → D-Glucose + Maltohexaose  (cytosol)
   Genes: WP_059004552.1

8. Maltodextrin phosphorylase (maltohexaose), EC 2.4.1.1
   Maltohexaose + Phosphate ⇌ D-Glucose 1-phosphate + Maltopentaose  (cytosol)
   Genes: WP_021658202.1

9. Maltodextrin phosphorylase (maltopentaose), EC 2.4.1.1
   Maltopentaose + Phosphate ⇌ D-Glucose 1-phosphate + Maltotetraose  (cytosol)
   Genes: WP_021658202.1

10. Maltodextrin phosphorylase (maltoheptaose), EC 2.4.1.1
   Maltoheptaose + Phosphate ⇌ D-Glucose 1-phosphate + Maltohexaose  (cytosol)
   Genes: WP_021658202.1

11. Phosphoglucomutase, EC 5.4.2.5
   D-Glucose 1-phosphate ⇌ D-Glucose 6-phosphate  (cytosol)
   Genes: WP_059003196.1 or WP_059004080.1 or WP_059004345.1

12. Amylomaltase (maltotetraose), EC 2.4.1.25
   Maltose + Maltotetraose → D-Glucose + Maltopentaose  (cytosol)
   Genes: WP_059004552.1

13. Maltodextrin glucosidase (maltopentaose), EC 3.2.1.74
   H2O + Maltopentaose → D-Glucose + Maltotetraose  (cytosol)
   Genes: WP_059004554.1 or WP_075109625.1

14. Maltodextrin glucosidase (maltotetraose)
   H2O + Maltotetraose → D-Glucose + Maltotriose  (cytosol)
   Genes: WP_059004554.1 or WP_075109625.1

15. Amylomaltase (maltotriose), EC 2.4.1.25
   Maltose + Maltotriose → D-Glucose + Maltotetraose  (cytosol)
   Genes: WP_059004552.1

16. Maltodextrin glucosidase (maltotriose), EC 3.2.1.20
   H2O + Maltotriose → D-Glucose + Maltose  (cytosol)
   Genes: WP_059004554.1 or WP_075109625.1

17. Arbutin 6-phosphate glucohydrolase, EC 3.2.1.86
   Arbutin 6-phosphate + H2O → D-Glucose 6-phosphate + Hydroquinone  (cytosol)
   Genes: WP_059003222.1

18. Adenosine hydrolase, EC 3.2.2.8
   Adenosine + H2O → Adenine + D-Ribose  (cytosol)
   Genes: WP_059004327.1 or WP_059004674.1 or WP_075109757.1

19. Ribokinase, EC 2.7.1.15
   ATP + D-Ribose → ADP + H+ + Alpha-D-Ribose 5-phosphate  (cytosol)
   Genes: WP_021660888.1 or WP_059002918.1 or WP_059003328.1 or WP_059003631.1 or WP_059004423.1

20. Phosphopentomutase, EC 5.4.2, 5.4.2.2, 5.4.2.7
   Alpha-D-Ribose 1-phosphate ⇌ Alpha-D-Ribose 5-phosphate  (cytosol)
   Genes: WP_021658935.1

21. Ribose 5-phosphate phosphatase
   H2O + Alpha-D-Ribose 5-phosphate → Phosphate + D-Ribose  (cytosol)
   Genes: WP_082671779.1

22. Alcohol dehydrogenase (methanol), EC 1.1.1.244
   Methanol + NAD+ ⇌ Formaldehyde + H+ + NADH  (cytosol)
   Genes: WP_059004798.1

23. Alcohol dehydrogenase (glycerol), EC 1.1.1.72
   D-Glyceraldehyde + H+ + NADH ⇌ Glycerol + NAD+  (cytosol)
   Genes: WP_059004804.1 and WP_082671572.1

24. Glycerol kinase, EC 2.7.1.30
   ATP + Glycerol → ADP + Glycerol 3-phosphate + H+  (cytosol)
   Genes: WP_021658472.1

25. Glycerol-3-phosphate dehydrogenase (NADP), EC 1.1.1.94
   Glycerol 3-phosphate + NADP+ ⇌ Dihydroxyacetone phosphate + H+ + NADPH  (cytosol)
   Genes: WP_059005223.1

26. Tagatose-bisphosphate aldolase, EC 4.1.2.40
   D-Tagatose 1,6-biphosphate ⇌ Dihydroxyacetone phosphate + Glyceraldehyde 3-phosphate  (cytosol)

27. Glycerol-3-phosphatase, EC 3.1.3.21
   Glycerol 3-phosphate + H2O → Glycerol + Phosphate  (cytosol)
   Genes: WP_082671779.1

28. Alcohol dehydrogenase (butanol), EC 1.1.1, 1.1.1.-
   NAD+ + Butanol ⇌ Butanal + H+ + NADH  (cytosol)
   Genes: WP_021659157.1

29. Allantoate amidohydrolase, EC 3.5.3.9
   Allantoate + 2 H+ + 2 H2O → CO2 + 2 Ammonium + (-)-Ureidoglycolate  (cytosol)

30. N-acetyl-D-mannosamine kinase, EC 2.7.1.60
   N-Acetyl-D-mannosamine + ATP → N-Acetyl-D-mannosamine 6-phosphate + ADP + H+  (cytosol)
   Genes: WP_021659096.1

31. N-acetylmannosamine 6-phosphate epimerase, EC 5.1.3.9
   N-Acetyl-D-mannosamine 6-phosphate ⇌ N-Acetyl-D-glucosamine 6-phosphate  (cytosol)

32. L-fucose isomerase, EC 5.3.1.3
   D Arabinose ⇌ D-Ribulose  (cytosol)
   Genes: WP_059005162.1

33. L-arabinose isomerase, EC 5.3.1.4
   L-Arabinose ⇌ L-Ribulose  (cytosol)

34. L-ribulokinase (L-ribulose), EC 2.7.1.16
   ATP + L-Ribulose → ADP + H+ + L-Ribulose 5-phosphate  (cytosol)
   Genes: WP_059003041.1

35. L-ribulose-phosphate 4-epimerase, EC 5.1.3.4
   L-Ribulose 5-phosphate ⇌ D-Xylulose 5-phosphate  (cytosol)

36. Arginine deiminase, EC 3.5.3.6
   L-Arginine + H2O → L-Citrulline + Ammonium  (cytosol)

37. 6-phospho-beta-glucosidase
   H2O + 6pgg c → D-Glucose 6-phosphate + D-Glucose  (cytosol)
   Genes: WP_059003222.1

38. 3,5-cyclic-nucleotide phosphodiesterase
   H2O + Cyclic diguanosine monophosphate → H+ + 5-Phosphoguanylyl(3->5)guanosine  (cytosol)
   Genes: WP_059003142.1 or WP_059003263.1 or WP_059004640.1 or WP_059005343.1 or WP_075109620.1 or WP_082671834.1 or WP_082671856.1

39. Cytidine hydrolase, EC 3.2.2.8
   Cytidine + H2O → Cytosine + D-Ribose  (cytosol)
   Genes: WP_059004327.1 or WP_059004674.1 or WP_059005228.1 or WP_073261007.1 or WP_075109757.1 or WP_082671613.1

40. Deoxyribokinase, EC 2.7.1.15
   ATP + Deoxyribose → 2-Deoxy-D-ribose 5-phosphate + ADP + H+  (cytosol)
   Genes: WP_021660888.1 or WP_059003328.1

41. Deoxyribose-phosphate aldolase, EC 4.1.2.4
   2-Deoxy-D-ribose 5-phosphate → Acetaldehyde + Glyceraldehyde 3-phosphate  (cytosol)
   Genes: WP_021660650.1

42. Aldehyde dehydrogenase (acetaldehyde, NAD), EC 1.2.1.5
   Acetaldehyde + H2O + NAD+ → Acetate + 2 H+ + NADH  (cytosol)
   Genes: WP_059003333.1

43. Phosphopentomutase 2 (deoxyribose), EC 5.4.2.7
   2-Deoxy-D-ribose 1-phosphate ⇌ 2-Deoxy-D-ribose 5-phosphate  (cytosol)
   Genes: WP_021658935.1

44. Fatty acid oxidation (Butanoyl-CoA )
   Butanoyl-CoA + FAD + H2O + NAD+ → Acetoacetyl-CoA + FADH2 + H+ + NADH  (cytosol)

45. Fructose-1-phosphate kinase, EC 2.7.1.56
   ATP + D-Fructose 1-phosphate → ADP + D-Fructose 1,6-bisphosphate + H+  (cytosol)
   Genes: WP_059004953.1

46. A-galactosidase (melibiose), EC 3.2.1.22
   H2O + Melibiose → D-Galactose + D-Glucose  (cytosol)
   Genes: WP_059004554.1

47. Galactokinase, EC 2.7.1.6
   ATP + D-Galactose ⇌ ADP + Alpha-D-Galactose 1-phosphate + H+  (cytosol)
   Genes: WP_059004935.1 or WP_075109645.1

48. Galactitol-1-phosphate dehydrogenase, EC 1.1.1.251, 1.1.1.
   Galactitol 1-phosphate + NAD+ ⇌ H+ + NADH + D-Tagatose 6-phosphate  (cytosol)
   Genes: WP_059003177.1

49. Phosphofructokinase, EC 2.7.1.56
   ATP + D-Tagatose 6-phosphate → ADP + H+ + D-Tagatose 1,6-biphosphate  (cytosol)
   Genes: WP_021659102.1

50. Hydroxypyruvate reductase (NADH), EC 1.1.1.81
   H+ + Hydroxypyruvate + NADH → (R)-Glycerate + NAD+  (cytosol)
   Genes: WP_059002999.1 or WP_059003140.1

51. Ketoinositol reductase
   Myo-Inositol + NADP+ ⇌ H+ + NADPH + 2-Inosose  (cytosol)
   Genes: WP_082671784.1

52. Lactaldehyde dehydrogenase, EC 1.2.1.22
   H2O + L-Lactaldehyde + NAD+ → 2 H+ + L-Lactate + NADH  (cytosol)

53. Methylmalonyl-CoA mutase
   Succinyl-CoA → (S)-Methylmalonyl-CoA  (cytosol)

54. Phosphoglycolate phosphatase, EC 3.1.3.18
   2-Phosphoglycolate + H2O → Glycolate + Phosphate  (cytosol)
   Genes: WP_059003294.1 or WP_082671791.1

55. Phosphomannomutase, EC 5.4.2.8
   D-Mannose 1-phosphate ⇌ D-Mannose 6-phosphate  (cytosol)
   Genes: WP_059004587.1

56. Mannose 6-phosphate phosphatase
   H2O + D-Mannose 6-phosphate → D-Mannose + Phosphate  (cytosol)
   Genes: WP_082671779.1

57. Hexokinase (D-mannose:ATP), EC 2.7.1.7
   ATP + D-Mannose → ADP + H+ + D-Mannose 6-phosphate  (cytosol)

58. Pyruvate synthase
   2-Oxobutanoate + CoA + Ferredoxin (oxidized form 4:2) ⇌ CO2 + H+ + Propanoyl-CoA + Ferredoxin (reduced form 4:2)  (cytosol)
   Genes: WP_021660019.1 and WP_021660020.1 and WP_044992901.1 and WP_059004691.1

59. 3-methyl-2-oxobutanoate dehydrogenase (ferredoxin)
   3-Methyl-2-oxobutanoate + CoA + Ferredoxin (oxidized form 4:2) ⇌ CO2 + H+ + Isobutyryl-CoA + Ferredoxin (reduced form 4:2)  (cytosol)
   Genes: WP_021660019.1 and WP_021660020.1 and WP_044992901.1 and WP_059004691.1

60. 3-methyl-2-oxopentanoate dehydrogenase (ferredoxin)
   (S)-3-Methyl-2-oxopentanoate + CoA + Ferredoxin (oxidized form 4:2) ⇌ CO2 + H+ + 2-Methylbutanoyl-CoA + Ferredoxin (reduced form 4:2)  (cytosol)
   Genes: WP_021660019.1 and WP_021660020.1 and WP_044992901.1 and WP_059004691.1

61. Phosphate acetyltransferase, EC 2.3.1.8
   Phosphate + Propanoyl-CoA → CoA + Propanoyl phosphate  (cytosol)

62. Propionate kinase, EC 2.7.2.15
   ADP + Propanoyl phosphate ⇌ ATP + Propionate (n-C3:0)  (cytosol)
   Genes: WP_021660483.1

63. Sucrose hydrolyzing enzyme, EC 3.2.1.48
   H2O + Sucrose → D-Fructose + D-Glucose  (cytosol)
   Genes: WP_075109625.1

64. Hexokinase (D-fructose:ATP), EC 2.7.1.4
   ATP + D-Fructose → ADP + D-Fructose 6-phosphate + H+  (cytosol)
   Genes: WP_059003328.1

65. D-fructose 6-phosphate phosphatase
   D-Fructose 6-phosphate + H2O → D-Fructose + Phosphate  (cytosol)
   Genes: WP_082671779.1

66. Trehalose-6-phosphate hydrolase, EC 3.2.1.93
   H2O + Alpha,alpha'-Trehalose 6-phosphate → D-Glucose 6-phosphate + D-Glucose  (cytosol)
   Genes: WP_075109625.1

67. UDPglucose 4-epimerase, EC 5.1.3.2
   UDPglucose ⇌ UDPgalactose  (cytosol)
   Genes: WP_044992716.1 or WP_059004702.1

68. Uridine hydrolase, EC 3.2.2.3
   H2O + Uridine → D-Ribose + Uracil  (cytosol)
   Genes: WP_059004327.1 or WP_059004674.1 or WP_059005228.1 or WP_073261007.1 or WP_075109757.1 or WP_082671613.1